One subsystem of EMBL GEMs Cellulosimicrobium cellulans JZ5, a genome-scale metabolic model of Cellulosimicrobium cellulans JZ5: 7 reactions and 8 genes.
The model file names no subsystems; reactions are grouped by the subsystem or pathway that their identifiers have in BiGG, VMH, KEGG or MetaCyc, so a group may be only a fragment of its pathway.

reaction | equation | compartment | EC | gene rule | PMID
Isocitrate lyase | Isocitrate → Glyoxylate + Succinate | cytosol | 4.1.3.1 | WP_083259734.1 | -
Malate synthase | Acetyl-CoA + Glyoxylate + H2O → CoA + H+ + L-Malate | cytosol | 2.3.3.9 | WP_083259735.1 | -
Malic enzyme (NADP) | L-Malate + NADP+ → CO2 + NADPH + Pyruvate | cytosol | 1.1.1.40 | WP_083260032.1 | -
Inorganic diphosphatase | H2O + Diphosphate → H+ + 2 Phosphate | cytosol | 3.6.1.1 | WP_069385351.1 or WP_069386228.1 or WP_069388234.1 | -
Inorganic triphosphatase | H2O + Inorganic triphosphate → H+ + Phosphate + Diphosphate | cytosol | 3.6.1.25 | WP_069385351.1 or WP_069386228.1 | -
Phosphoenolpyruvate carboxylase | CO2 + H2O + Phosphoenolpyruvate → H+ + Oxaloacetate + Phosphate | cytosol | 4.1.1.31 | WP_083259684.1 | -
Phosphoenolpyruvate carboxykinase | ATP + Oxaloacetate → ADP + CO2 + Phosphoenolpyruvate | cytosol | 4.1.1.49 | WP_069387389.1 | -

Subsystem: Anaplerotic Reactions